Arginine and proline metabolism in Lactobacillus crispatus
Subsystem of Lactobacillus crispatus strain UMNLC3 (Tjmoutinho/Lactobacillus), a genome-scale metabolic model of Lactobacillus crispatus. It holds 11 reactions and 10 genes.
The model file names no subsystems; reactions are grouped by the subsystem or pathway that their identifiers have in BiGG, VMH, KEGG or MetaCyc, so a group may be only a fragment of its pathway.

1. Creatinine iminohydrolase, EC 3.5.4.1, 3.5.4.21
   H2O + H+ + Creatinine <-> NH3 + N-Methylhydantoin  (cytosol)
   Genes: 47770__SBML_DOTDSBML_DOT__peg_._2058

2. 1-Pyrroline-4-hydroxy-2-carboxylate aminohydrolase (decyclizing), EC 3.5.4.22
   NH3 + 2,5-Dioxopentanoate -> H2O + H+ + 1-Pyrroline-4-hydroxy-2-carboxylate  (cytosol)
   Genes: 47770__SBML_DOTDSBML_DOT__peg_._2056

3. L-glutamate 5-semialdehyde dehydratase (spontaneous)
   L-Glutamate5-semialdehyde -> H2O + H+ + 1-Pyrroline-5-carboxylate  (cytosol)

4. gamma-glutamyl-gamma aminobutyric acid dehydrogenase, EC 1.2.1.-
   H2O + NADP + gamma-glutamyl-gamma-butyraldehyde -> NADPH + 2 H+ + gamma-Glutamyl-GABA  (cytosol)
   Genes: 47770__SBML_DOTDSBML_DOT__peg_._84

5. L-Arginine iminohydrolase, EC 3.5.3.6
   H2O + L-Arginine -> NH3 + Citrulline  (cytosol)
   Genes: (47770__SBML_DOTDSBML_DOT__peg_._715 or 47770__SBML_DOTDSBML_DOT__peg_._716) or (47770__SBML_DOTDSBML_DOT__peg_._715 or 47770__SBML_DOTDSBML_DOT__peg_._716)

6. N2-Acetyl-L-ornithine amidohydrolase, EC 3.5.1.14, 3.5.1.16
   H2O + N-Acetylornithine <-> Acetate + Ornithine  (cytosol)
   Genes: 47770__SBML_DOTDSBML_DOT__peg_._1912

7. L-ornithine carboxy-lyase (putrescine-forming), EC 4.1.1.17
   Ornithine + H+ -> CO2 + Putrescine  (cytosol)
   Genes: 47770__SBML_DOTDSBML_DOT__peg_._1023 or 47770__SBML_DOTDSBML_DOT__peg_._90

8. Carbamoyl-phosphate:L-ornithine carbamoyltransferase, EC 2.1.3.3
   Ornithine + Carbamoylphosphate -> Phosphate + H+ + Citrulline  (cytosol)
   Genes: 47770__SBML_DOTDSBML_DOT__peg_._717 or 47770__SBML_DOTDSBML_DOT__peg_._718

9. 4-aminobutanal:NAD+ 1-oxidoreductase, EC 1.2.1.-, 1.2.1.19, 1.2.1.3
   H2O + NAD + 4-Aminobutanal -> NADH + 2 H+ + GABA  (cytosol)
   Genes: 47770__SBML_DOTDSBML_DOT__peg_._84

10. rxn05126, EC 1.2.1.-
   H2O + NAD + gamma-glutamyl-gamma-butyraldehyde -> NADH + 2 H+ + gamma-Glutamyl-GABA  (cytosol)
   Genes: 47770__SBML_DOTDSBML_DOT__peg_._84

11. N2-succinyl-L-arginine iminohydrolase (decarboxylating), EC 2.6.1.69, 3.5.3.23
   2 H2O + 2 H+ + N2-Succinyl-L-arginine -> CO2 + 2 NH3 + N2-Succinyl-L-ornithine  (cytosol)
   Genes: 47770__SBML_DOTDSBML_DOT__peg_._715 or 47770__SBML_DOTDSBML_DOT__peg_._716

Genes: 47770__SBML_DOTDSBML_DOT__peg_._2058, 47770__SBML_DOTDSBML_DOT__peg_._1023, 47770__SBML_DOTDSBML_DOT__peg_._90, 47770__SBML_DOTDSBML_DOT__peg_._2056, 47770__SBML_DOTDSBML_DOT__peg_._84, 47770__SBML_DOTDSBML_DOT__peg_._715, 47770__SBML_DOTDSBML_DOT__peg_._716, 47770__SBML_DOTDSBML_DOT__peg_._1912, 47770__SBML_DOTDSBML_DOT__peg_._717, 47770__SBML_DOTDSBML_DOT__peg_._718